One subsystem of 259063.0 (lanl/friendlyNets), a genome-scale metabolic model of Anaerocolumna jejuensis: 19 reactions and 18 genes.
The model file names no subsystems; reactions are grouped by the subsystem or pathway that their identifiers have in BiGG, VMH, KEGG or MetaCyc, so a group may be only a fragment of its pathway.

1. ATP:shikimate 3-phosphotransferase, EC 2.7.1.71
   Shikimate + ATP => 3-phosphoshikimate + ADP + H+  (cytosol)
   Genes: SHK37095.1

2. Phosphoenolpyruvate:3-phosphoshikimate 5-O-(1-carboxyvinyl)-transferase, EC 2.5.1.19
   Phosphoenolpyruvate + 3-phosphoshikimate <=> Phosphate + 5-O--1-Carboxyvinyl-3-phosphoshikimate  (cytosol)
   Genes: SHK94550.1

3. 5-O-(1-Carboxyvinyl)-3-phosphoshikimate phosphate-lyase (chorismate-forming), EC 4.2.3.5
   5-O--1-Carboxyvinyl-3-phosphoshikimate => Phosphate + Chorismate  (cytosol)
   Genes: SHJ87067.1

4. Chorismate pyruvate-lyase (amino-accepting), EC 4.1.3.27
   Chorismate + L-Glutamine => Anthranilate + Pyruvate + L-Glutamate + H+  (cytosol)
   Genes: SHL31006.1 and SHL31037.1

5. N-(5-Phospho-D-ribosyl)anthranilate:pyrophosphate phosphoribosyl-transferase, EC 2.4.2.18
   Anthranilate + PRPP => PPi + H+ + N-5-phosphoribosyl-anthranilate  (cytosol)
   Genes: SHL31071.1

6. N-(5-Phospho-beta-D-ribosyl)anthranilate ketol-isomerase, EC 5.3.1.24
   N-5-phosphoribosyl-anthranilate <=> 1-(2-carboxyphenylamino)-1-deoxyribulose 5-phosphate  (cytosol)
   Genes: SHL31138.1

7. 1-(2-Carboxyphenylamino)-1-deoxy-D-ribulose-5-phosphate carboxy-lyase(cyclizing), EC 4.1.1.48
   H+ + 1-(2-carboxyphenylamino)-1-deoxyribulose 5-phosphate => H2O + CO2 + Indoleglycerol phosphate  (cytosol)
   Genes: SHL31104.1

8. (1S,2R)-1-C-(indol-3-yl)glycerol 3-phosphate D-glyceraldehyde-3-phosphate-lyase, EC 4.1.2.8, 4.2.1.20
   Indoleglycerol phosphate <=> Glyceraldehyde3-phosphate + indol  (cytosol)
   Genes: SHL31174.1 and SHL31204.1

9. L-serine hydro-lyase (adding indole; L-tryptophan-forming), EC 4.2.1.122, 4.2.1.20
   L-Serine + indol => L-Tryptophan + H2O  (cytosol)
   Genes: SHL31174.1 and SHL31204.1

10. Chorismate pyruvatemutase, EC 5.4.99.5
   Chorismate => Prephenate  (cytosol)
   Genes: SHJ82841.1 or SHJ82841.1

11. Prephenate:NAD+ oxidoreductase(decarboxylating), EC 1.3.1.12
   Prephenate + NAD => p-hydroxyphenylpyruvate + NADH + CO2  (cytosol)
   Genes: SHK94550.1 or SHK94578.1

12. Prephenate:NADP+ oxidoreductase(decarboxylating), EC 1.3.1.13
   NADP + Prephenate => NADPH + CO2 + p-hydroxyphenylpyruvate  (cytosol)
   Genes: SHK94578.1

13. prephenate hydro-lyase (decarboxylating; phenylpyruvate-forming), EC 4.2.1.51, 4.2.1.91
   H+ + Prephenate => Phenylpyruvate + H2O + CO2  (cytosol)
   Genes: SHJ82841.1 or SHJ82841.1

14. chorismate pyruvate-lyase (amino-accepting; anthranilate-forming), EC 4.1.3.27
   NH3 + Chorismate => H2O + Pyruvate + H+ + Anthranilate  (cytosol)
   Genes: SHL31006.1 and SHL31037.1

15. Shikimate:NADP+ 3-oxidoreductase, EC 1.1.1.25, 1.1.1.282
   NADP + Shikimate <=> 3-Dehydroshikimate + NADPH + H+  (cytosol)
   Genes: SHJ83268.1

16. Phosphoenolpyruvate:D-erythrose-4-phosphate C-(1-carboxyvinyl)transferase (phosphate hydrolysing, 2-carboxy-2-oxoethyl-forming), EC 2.5.1.54, 4.1.2.15
   H2O + Phosphoenolpyruvate + D-Erythrose4-phosphate => Phosphate + DAHP  (cytosol)
   Genes: SHJ96184.1 and SHK94606.1

17. 2-Dehydro-3-deoxy-D-arabino-heptonate 7-phosphate phosphate-lyase (cyclyzing), EC 4.2.3.4
   DAHP => 5-Dehydroquinate + Phosphate  (cytosol)
   Genes: SHJ50614.1

18. 3-Dehydroquinate hydro-lyase, EC 4.2.1.10
   5-Dehydroquinate => H2O + 3-Dehydroshikimate  (cytosol)
   Genes: SHK94942.1

19. 2-amino-3,7-dideoxy-D-threo-hept-6-ulosonate synthase, EC 2.2.1.-, 2.2.1.10, 4.1.2.-
   6-deoxy-5-ketofructose 1-phosphate + L-Aspartate4-semialdehyde <=> Hydroxypyruvaldehyde phosphate + 2-Amino-3,7-dideoxy-D-threo-hept-6-ulosonic acid  (cytosol)
   Genes: SHK00141.1

Subsystem: Phenylalanine, tyrosine and tryptophan biosynthesis